One subsystem of iAC560modified (desmondlun/MOST), a genome-scale metabolic model of Leishmania major strain Friedlin: 8 reactions and 6 genes.

1. dihydrofolate reductase, EC 1.5.1.3
   7 8 Dihydrofolate + H + Nicotinamide adenine dinucleotide reduced ⇌ NAD+ + 5 6 7 8 Tetrahydrofolate  (cytosol)
   Genes: LmjF06.0860

2. glycine cleavage complex, EC 2.1.2.10
   S Aminomethyldihydrolipoylprotein + 5 6 7 8 Tetrahydrofolate → Dihydrolipolprotein + 5 10 Methylenetetrahydrofolate + Ammonium  (cytosol)
   Genes: LmjF36.3800 or LmjF36.3810

3. glycine hydroxymethyltransferase, EC 2.1.2.1
   L Serine + 5 6 7 8 Tetrahydrofolate ⇌ Glycine + H2O + 5 10 Methylenetetrahydrofolate  (cytosol)
   Genes: LmjF14.1320 or LmjF28.2370

4. 5,10-methylenetetrahydrofolate reductase (FADH2), EC 1.7.99.5
   FADH2 + H + 5 10 Methylenetetrahydrofolate → 5 Methyltetrahydrofolate + FAD  (cytosol)
   Genes: LmjF36.6390

5. 5,10-methylenetetrahydrofolate reductase (NADP), EC 1.7.99.5
   2 H + 5 10 Methylenetetrahydrofolate + Nicotinamide adenine dinucleotide phosphate reduced → 5 Methyltetrahydrofolate + NADP+  (cytosol)
   Genes: LmjF36.6390

6. glycine cleavage complex, EC 2.1.2.10
   S Aminomethyldihydrolipoylprotein + 5 6 7 8 Tetrahydrofolate → Dihydrolipolprotein + 5 10 Methylenetetrahydrofolate + Ammonium  (mitochondria)
   Genes: LmjF36.3800 or LmjF36.3810

7. tetrahydrofolate aminomethyltransferase, EC 2.1.2.10
   H2O + 5 10 Methenyltetrahydrofolate → 5 Formyltetrahydrofolate + H  (cytosol)
   Genes: LmjF36.3800 or LmjF36.3810

8. tetrahydrofolate aminomethyltransferase, mitochondrial, EC 2.1.2.10
   H2O + 5 10 Methenyltetrahydrofolate → 5 Formyltetrahydrofolate + H  (mitochondria)
   Genes: LmjF36.3810 or LmjF36.3800

Genes: LmjF06.0860, LmjF36.3800, LmjF36.3810, LmjF14.1320, LmjF28.2370, LmjF36.6390

Subsystem: *One carbon pool by folate